One subsystem of GCA_025147485.1 (dienerlab/2026_strain_course), a genome-scale metabolic model of an organism or community that the file does not name: 25 reactions.

1. 2,5-dioxopentanoate:NADP+ 5-oxidoreductase, EC 1.2.1.3
   H2O + NADP + 2,5-Dioxopentanoate ⇌ 2 H+ + NADPH + 2-Oxoglutarate  (cytosol)

2. Acetaldehyde:NAD+ oxidoreductase, EC 1.2.1.3
   H2O + NAD + Acetaldehyde → 2 H+ + NADH + Acetate  (cytosol)

3. 3-aminopropanal:NAD+ oxidoreductase, EC 1.2.1.3
   2 H+ + NADH + beta-Alanine ⇌ H2O + NAD + 3-Aminopropanal  (cytosol)

4. D-Glyceraldehyde:NAD+ oxidoreductase, EC 1.2.1.3
   H2O + NAD + D-Glyceraldehyde → 2 H+ + NADH + Glycerate  (cytosol)

5. 4-Aminobutyraldehyde:NAD+ oxidoreductase, EC 1.2.1.3
   H2O + NADP + 4-Aminobutanal → 2 H+ + NADPH + GABA  (cytosol)

6. 4-aminobutanal:NAD+ 1-oxidoreductase, EC 1.2.1.3
   H2O + NAD + 4-Aminobutanal → 2 H+ + NADH + GABA  (cytosol)

7. Indole-3-acetaldehyde:NAD+ oxidoreductase, EC 1.2.1.3
   H2O + NAD + Indoleacetaldehyde ⇌ 2 H+ + NADH + Indoleacetate  (cytosol)

8. 2-Propyn-1-al:NAD+ oxidoreductase, EC 1.2.1.3
   H2O + NAD + 2-Propyn-1-al ⇌ 2 H+ + NADH + Propynoate  (cytosol)

9. D-Glucuronolactone:NAD+ oxidoreductase, EC 1.2.1.3
   2 H2O + NAD + Glucurone → 3 H+ + NADH + D-Glucarate  (cytosol)

10. 4-Trimethylammoniobutanal:NAD+ 1-oxidoreductase, EC 1.2.1.3
   H2O + NAD + 4-Trimethylammoniobutanal ⇌ 2 H+ + NADH + gamma-butyrobetaine  (cytosol)

11. 3,4-Dihydroxyphenylacetaldehyde:NAD+ oxidoreductase, EC 1.2.1.3
   H2O + NAD + Protocatechuatealdehyde ⇌ 2 H+ + NADH + Homoprotocatechuate  (cytosol)

12. (S)-Methylmalonate semialdehyde:NAD+ oxidoreductase, EC 1.2.1.3
   H2O + NAD + 3-Oxo-2-methylpropanoate ⇌ 2 H+ + NADH + Methylmalonate  (cytosol)

13. Imidazole acetaldehyde:NAD+ oxidoreductase, EC 1.2.1.3
   H2O + NAD + Imidazole acetaldehyde ⇌ 2 H+ + NADH + 4-Imidazoleacetate  (cytosol)

14. 3alpha,7alpha-Dihydroxy-5beta-cholestan-26-al:NAD+ oxidoreductase, EC 1.2.1.3
   H2O + NAD + 3alpha,7alpha-Dihydroxy-5beta-cholestan-26-al ⇌ 2 H+ + NADH + 3alpha,7alpha-Dihydroxy-5beta-cholestanate  (cytosol)

15. 3,4-Dihydroxymandelaldehyde:NAD+ oxidoreductase, EC 1.2.1.3
   H2O + NAD + 3,4-Dihydroxymandelaldehyde ⇌ 2 H+ + NADH + Dihydroxymandelic acid  (cytosol)

16. 3-Methoxy-4-hydroxyphenylglycolaldehyde:NAD+ oxidoreductase, EC 1.2.1.3
   H2O + NAD + 3-Methoxy-4-hydroxyphenylglycolaldehyde ⇌ 2 H+ + NADH + Vanillylmandelic acid  (cytosol)

17. 5-Hydroxyindoleacetaldehyde:NAD+ oxidoreductase, EC 1.2.1.3
   H2O + NAD + 5-Hydroxyindoleacetaldehyde ⇌ 2 H+ + NADH + 5-Hydroxyindoleacetate  (cytosol)

18. N4-Acetylaminobutanal:NAD+ oxidoreductase, EC 1.2.1.3
   H2O + NAD + N4-Acetylaminobutanal ⇌ 2 H+ + NADH + 4-Acetamidobutanoate  (cytosol)

19. Chloroacetaldehyde:NAD+ oxidoreductase, EC 1.2.1.3
   H2O + NAD + 2-Chloroethanal ⇌ 2 H+ + NADH + Chloroacetic acid  (cytosol)

20. Aldehyde:NAD+ oxidoreductase, EC 1.2.1.3
   H2O + NAD + Perillaldehyde ⇌ 2 H+ + NADH + Perillic acid  (cytosol)

21. 1-octanal dehydrogenase (NAD+), EC 1.2.1.3
   H2O + NAD + octanal ⇌ 2 H+ + NADH + octanoate  (cytosol)

22. fatty aldehyde dehydrogenase, EC 1.2.1.3
   H2O + NAD + 1-Octanal ⇌ 2 H+ + NADH + octanoate  (cytosol)

23. aldehyde dehydrogenase, putative / antiquitin, putative, EC 1.2.1.3
   H2O + NADP + Acetaldehyde → 2 H+ + NADPH + Acetate  (cytosol)

24. 3-Butyn-1-al:NAD+ oxidoreductase, EC 1.2.1.3
   H2O + NAD + 3-Butyn-1-al ⇌ 2 H+ + NADH + 3-Butynoate  (cytosol)

25. ALDEHYDE DEHYDROGENASE, EC 1.2.1.3
   H2O + NAD + 2-Oxopropanal → Pyruvate + 2 H+ + NADH  (cytosol)

Subsystem: hypotaurine degradation